One subsystem of SRR9206387.asm1 (Gibbons-Lab/2021_microbiome_course_data), a genome-scale metabolic model of an organism or community that the file does not name: 4 reactions and 2 genes.
The model file names no subsystems; reactions are grouped by the subsystem or pathway that their identifiers have in BiGG, VMH, KEGG or MetaCyc, so a group may be only a fragment of its pathway.

1. GDP mannose 6 dehydrogenase
   GDP-D-mannose + H2O + 2 Nicotinamide adenine dinucleotide -> GDP D mannuronate + 3 H+ + 2 Nicotinamide adenine dinucleotide - reduced  (cytosol)
   Genes: k141_78_95

2. Prealginate biosynthesis from KT2440
   5 GDP D mannuronate [cytosol] + H2O [cytosol] -> 5 GDP [cytosol] + 5 H+ [periplasm] + Prealginate KT2440 beta 1 4 linked copolymers of beta D mannuronic acid 5 units [periplasm]

3. O Acetylation of Alginate  5 units   acetyl coa dependent
   5 Acetyl-CoA [cytosol] + Prealginate KT2440 beta 1 4 linked copolymers of beta D mannuronic acid 5 units [periplasm] -> Alginate 5 units of D mannuronate completelly acetylated [periplasm] + 5 Coenzyme A [cytosol]
   Genes: k141_46_8

4. Alginate secretion  AlgE dependent
   Alginate 5 units of D mannuronate completelly acetylated [periplasm] -> Alginate 5 units of D mannuronate completelly acetylated [extracellular space]

Genes: k141_46_8, k141_78_95

Subsystem: Alginate biosynthesis